Path2Models BMID000000141949: Cyanoamino acid metabolism
Organism: Methanocaldococcus infernus (strain DSM 11812 / JCM 15783 / ME)
2 reactions and 3 genes.
The model assigns no subsystems; reactions are grouped by the KEGG pathway of their KEGG reaction, so a group may be only a fragment of its pathway. Arrows are two-way because the pipeline did not curate directions.

1. L-aspartate:ammonia ligase (AMP-forming) (MNXR844_i), EC 6.3.1.1, 6.3.5.4
   H(+) + diphosphate(3-) + AMP + L-asparagine zwitterion <-> NH4(+) + ATP + L-aspartate(1-)  (intracellular)
   Genes: asnB or asnB or MetaCyc_GHL3_1443_MONOMER or MetaCyc_GHL3_1503_MONOMER

2. L-Asparagine amidohydrolase (MNXR842_i), EC 3.5.1.1, 3.5.1.38, 3.5.5.4
   NH4(+) + L-aspartate(1-) <-> L-asparagine zwitterion + H2O  (intracellular)
   Genes: asnB or asnB

Genes: asnB, MetaCyc_GHL3_1443_MONOMER, MetaCyc_GHL3_1503_MONOMER